Phosphatidylcholine Biosynthesis PC(20:2(11Z,14Z)/20:3(5Z,8Z,11Z)) (SMP0014636, PW015507)

Organism: Homo sapiens
Category: Metabolite Pathway / Metabolic

Description:
Phosphatidylcholines (PC) are a class of phospholipids that incorporate a phosphocholine headgroup into a diacylglycerol backbone. They are the most abundant phospholipid in eukaryotic cell membranes and has both structural and signalling roles. In eukaryotes, there exist two phosphatidylcholine biosynthesis pathways: the Kennedy pathway and the methylation pathway. The Kennedy pathway begins with the direct phosphorylation of free choline into phosphocholine followed by conversion into CDP-choline and subsequently phosphatidylcholine. It is the major synthesis route in animals. The methylation pathway involves the 3 successive methylations of phosphatidylethanolamine to form phosphatidylcholine. The first reaction of the Kennedy pathway involves the cytosol-localized enzyme choline/ethanolamine kinase catalyzing the conversion of choline into phosphocholine. Second, choline-phosphate cytidylyltransferase, localized to the endoplasmic reticulum membrane, catalyzes the conversion of phosphocholine to CDP-choline. Last, choline/ethanolaminephosphotransferase catalyzes phosphatidylcholine biosynthesis from CDP-choline. It requires either magnesium or manganese ions as cofactors. A parallel Kennedy pathway forms phosphatidylethanolamine from ethanolamine - the only difference being a different enzyme, ethanolamine-phosphate cytidylyltransferase, catalyzing the second step. Phosphatidylethanolamine is also synthesized from phosphatidylserine in the mitochondrial membrane by phosphatidylserine decarboxylase. Phosphatidylethanolamine funnels into the methylation pathway in which phosphatidylethanolamine N-methyltransferase (PEMT) then catalyzes three sequential N-methylation steps to convert phosphatidylethanolamine to phosphatidylcholine. PEMT uses S-adenosyl-L-methionine as a methyl donor.

Steps:
1. Ethanolamine + Adenosine triphosphate => Adenosine diphosphate + Hydrogen Ion + O-Phosphoethanolamine; enzyme: Choline kinase alpha (CHKA); EC 2.7.1.82
2. Cytidine triphosphate + O-Phosphoethanolamine => CDP-Ethanolamine + Pyrophosphate; enzyme: Ethanolamine-phosphate cytidylyltransferase (PCYT2); EC 2.7.7.14
3. CDP-Ethanolamine + DG(20:2(11Z,14Z)/20:3(5Z,8Z,11Z)/0:0) => Cytidine monophosphate + PE(20:2(11Z,14Z)/20:3(5Z,8Z,11Z)); enzyme: Choline/ethanolaminephosphotransferase 1 (CEPT1)
4. PE(20:2(11Z,14Z)/20:3(5Z,8Z,11Z)) + S-Adenosylmethionine => S-Adenosylhomocysteine + PE-NMe(20:2(11Z,14Z)/20:3(5Z,8Z,11Z)); enzyme: Phosphatidylethanolamine N-methyltransferase (PEMT)
5. PE-NMe(20:2(11Z,14Z)/20:3(5Z,8Z,11Z)) + S-Adenosylmethionine => S-Adenosylhomocysteine + PE-NMe2(20:2(11Z,14Z)/20:3(5Z,8Z,11Z)); enzyme: Phosphatidylethanolamine N-methyltransferase (PEMT); EC 2.1.1.71
6. S-Adenosylmethionine + PE-NMe2(20:2(11Z,14Z)/20:3(5Z,8Z,11Z)) => S-Adenosylhomocysteine + PC(20:2(11Z,14Z)/20:3(5Z,8Z,11Z)); enzyme: Phosphatidylethanolamine N-methyltransferase (PEMT); EC 2.1.1.71
7. Choline + Adenosine triphosphate => Adenosine diphosphate + Phosphorylcholine; enzyme: Choline kinase alpha (CHKA)
8. Cytidine triphosphate + Phosphorylcholine => CDP-Choline + Pyrophosphate; enzyme: Choline-phosphate cytidylyltransferase A (PCYT1A); EC 2.7.7.15
9. CDP-Choline + DG(20:2(11Z,14Z)/20:3(5Z,8Z,11Z)/0:0) => Cytidine monophosphate + Hydrogen Ion + PC(20:2(11Z,14Z)/20:3(5Z,8Z,11Z)); enzyme: Choline/ethanolaminephosphotransferase 1 (CEPT1)
10. PS(20:2(11Z,14Z)/20:3(5Z,8Z,11Z)) => PE(20:2(11Z,14Z)/20:3(5Z,8Z,11Z)) + Carbon dioxide; enzyme: Phosphatidylserine decarboxylase proenzyme (PISD)

Proteins:
Phosphatidylethanolamine N-methyltransferase (PEMT, Q9UBM1); Phosphatidylserine decarboxylase proenzyme (PISD, Q9UG56); Ethanolamine-phosphate cytidylyltransferase (PCYT2, Q99447); Choline/ethanolaminephosphotransferase 1 (CEPT1, Q9Y6K0); Choline kinase alpha (CHKA, P35790); Choline-phosphate cytidylyltransferase A (PCYT1A, P49585)

Metabolites:
Adenosine diphosphate; Adenosine triphosphate; CDP-Choline; CDP-Ethanolamine; Carbon dioxide; Choline; Cytidine monophosphate; Cytidine triphosphate; DG(20:2(11Z,14Z)/20:3(5Z,8Z,11Z)/0:0); Ethanolamine; Hydrogen Ion; O-Phosphoethanolamine; PC(20:2(11Z,14Z)/20:3(5Z,8Z,11Z)); PE(20:2(11Z,14Z)/20:3(5Z,8Z,11Z)); PE-NMe(20:2(11Z,14Z)/20:3(5Z,8Z,11Z)); PE-NMe2(20:2(11Z,14Z)/20:3(5Z,8Z,11Z)); PS(20:2(11Z,14Z)/20:3(5Z,8Z,11Z)); Phosphorylcholine; Pyrophosphate; S-Adenosylhomocysteine; S-Adenosylmethionine

References:
PMID 19915674, PMID 22791820, PMID 10893425, PMID 24387990, PMID 24387991, PMID 7918629, PMID 9083101, PMID 14702039